iFF708 (Sophlechim/Modelagem-in-silico-de-plataformas-microbianas-em-escala-gen-mica): Histidine biosynthesis
Organism: Saccharomyces cerevisiae S288C
10 reactions and 10 genes.

reaction | equation | compartment | EC | gene rule | PMID
HNRNP arginine N-methyltransferase | L-histidine_C6H9N3O2 + S-adenosyl-L-methionine_C15H22N6O5S -> N(pi)-methyl-L-histidine_C7H11N3O2 + S-adenosyl-L-homocysteine_C14H20N6O5S | cytosol | 2.1.1.- | HMT1 [YBR034C] | -
Dimethyladenosine transferase | 2-nonaprenyl-6-hydroxyphenol + S-adenosyl-L-methionine_C15H22N6O5S -> 2-nonaprenyl-6-methoxyphenol_C52H80O2 + S-adenosyl-L-homocysteine_C14H20N6O5S | cytosol | 2.1.1.- | DIM1 [YPL266W] | -
Allantoinase | allantoin_C4H6N4O3 <-> allantoate_C4H8N4O4 | cytosol | 3.5.2.5 | DAL1 [YIR027C] | -
Allantoicase | allantoate_C4H8N4O4 <-> urea_CH4N2O + (-)-ureidoglycolate_C3H6N2O4 | cytosol | 3.5.3.4 | DAL2 [YIR029W] | -
Ureidoglycolate hydrolase | (-)-ureidoglycolate_C3H6N2O4 <-> 2 NH3_H3N + glyoxylate_C2H2O3 + CO2_CO2 | cytosol | 3.5.3.19 | DAL3 [YIR032C] | -
Ribose-phosphate pyrophosphokinase 1 | ATP_C10H16N5O13P3 + D-ribose 5-phosphate_C5H11O8P <-> 5-phospho-alpha-D-ribose 1-diphosphate_C5H13O14P3 + AMP_C10H14N5O7P | cytosol | 2.7.6.1 | PRS1 [YKL181W] | -
Ribose-phosphate pyrophosphokinase 3 | ATP_C10H16N5O13P3 + D-ribose 5-phosphate_C5H11O8P <-> 5-phospho-alpha-D-ribose 1-diphosphate_C5H13O14P3 + AMP_C10H14N5O7P | cytosol | 2.7.6.1 | PRS3 [YHL011C] | -
Ribose-phosphate pyrophosphokinase 2 | ATP_C10H16N5O13P3 + D-ribose 5-phosphate_C5H11O8P <-> 5-phospho-alpha-D-ribose 1-diphosphate_C5H13O14P3 + AMP_C10H14N5O7P | cytosol | 2.7.6.1 | PRS2 [YER099C] | -
Ribose-phosphate pyrophosphokinase 5 | ATP_C10H16N5O13P3 + D-ribose 5-phosphate_C5H11O8P <-> 5-phospho-alpha-D-ribose 1-diphosphate_C5H13O14P3 + AMP_C10H14N5O7P | cytosol | 2.7.6.1 | PRS5 [YOL061W] | -
Ribose-phosphate pyrophosphokinase 4 | ATP_C10H16N5O13P3 + D-ribose 5-phosphate_C5H11O8P <-> 5-phospho-alpha-D-ribose 1-diphosphate_C5H13O14P3 + AMP_C10H14N5O7P | cytosol | 2.7.6.1 | PRS4 [YBL068W] | -

Genes: HMT1, DIM1, DAL1, DAL2, DAL3, PRS1, PRS3, PRS2, PRS5, PRS4